AGORA2 Acinetobacter baumannii OIFC109: Transport, periplasmatic (part 2 of 2)
Organism: Acinetobacter baumannii OIFC109
309 reactions.

- ATP [cytosol] + Glycylphenylalanine [periplasm] + H2O [cytosol] -> ADP [cytosol] + Glycylphenylalanine [cytosol] + H+ [cytosol] + phosphate [cytosol]. Glycyl-L-phenylalanine transport via ABC system, periplasmatic, no gene assigned.
- Glycylproline [extracellular space] <-> Glycylproline [periplasm]. Glycylproline diffusion extracellular to periplasm, no gene assigned.
- ATP [cytosol] + Glycylproline [periplasm] + H2O [cytosol] -> ADP [cytosol] + Glycylproline [cytosol] + H+ [cytosol] + phosphate [cytosol]. Glycyl-L-proline transport via ABC system, periplasmatic, no gene assigned.
- Glycyl-L-tyrosine [extracellular space] <-> Glycyl-L-tyrosine [periplasm]. Glycyl-L-tyrosine diffusion extracellular to periplasm, no gene assigned.
- ATP [cytosol] + Glycyl-L-tyrosine [periplasm] + H2O [cytosol] -> ADP [cytosol] + Glycyl-L-tyrosine [cytosol] + H+ [cytosol] + phosphate [cytosol]. Glycyl-L-tyrosine transport via ABC system, periplasmatic, no gene assigned.
- Glycine [extracellular space] <-> Glycine [periplasm]. Glycine diffusion extracellular to periplasm, no gene assigned.
- Glycine [periplasm] + H+ [periplasm] <-> Glycine [cytosol] + H+ [cytosol]. Glycine Reversible Transport via Proton Symport, periplasmatic, no gene assigned.
- H2O [extracellular space] <-> H2O [periplasm]. Water diffusion extracellular to periplasm, no gene assigned.
- H2O [periplasm] <-> H2O [cytosol]. H2O Transport via Diffusion, periplasmatic, no gene assigned.
- Malonate [extracellular space] <-> Malonate [periplasm]. Malonate diffusion extracellular to periplasm, no gene assigned.
- Malonate [periplasm] + Sodium [periplasm] <-> Malonate [cytosol] + Sodium [cytosol]. Transport of malonate [extraorganism-cytosol](secondary symport), periplasmatic, no gene assigned.
- Hexadecanoate (n-C16:0) [extracellular space] <-> Hexadecanoate (n-C16:0) [periplasm]. Hexadecanoate (n-C16:0) diffusion extracellular to periplasm, no gene assigned.
- H+ [periplasm] + Hexadecanoate (n-C16:0) [periplasm] -> H+ [cytosol] + Hexadecanoate (n-C16:0) [cytosol]. Hexadecanoate transport via proton symport, periplasmatic, no gene assigned.
- hexanesulfonate [extracellular space] <-> hexanesulfonate [periplasm]. hexanesulfonate diffusion extracellular to periplasm, no gene assigned.
- ATP [cytosol] + H2O [cytosol] + hexanesulfonate [periplasm] -> ADP [cytosol] + H+ [cytosol] + hexanesulfonate [cytosol] + phosphate [cytosol]. hexanesulfonate transport via ABC system, periplasmatic, no gene assigned.
- ATP [cytosol] + H2O [cytosol] + Hg2+ [cytosol] -> ADP [cytosol] + H+ [cytosol] + Hg2+ [periplasm] + phosphate [cytosol]. Mercury (Hg+2) ABC transporter, periplasmatic, no gene assigned.
- Hg2+ [extracellular space] <-> Hg2+ [periplasm]. Hg2+ diffusion extracellular to periplasm, no gene assigned.
- L-histidine [extracellular space] <-> L-histidine [periplasm]. L-histidine diffusion extracellular to periplasm, no gene assigned.
- L-histidine [cytosol] <-> L-histidine [periplasm]. Transport of L-Histidine by Y+ Transporter, periplasmatic, no gene assigned.
- ATP [cytosol] + H2O [cytosol] + L-histidine [periplasm] -> ADP [cytosol] + H+ [cytosol] + L-histidine [cytosol] + phosphate [cytosol]. L-histidine transport via ABC system, periplasmatic (EC 3.6.3.21), no gene assigned.
- H+ [periplasm] + L-histidine [periplasm] -> H+ [cytosol] + L-histidine [cytosol]. L histidine transport in via proton symport, periplasmatic, no gene assigned.
- Hypoxanthine [extracellular space] <-> Hypoxanthine [periplasm]. Hypoxanthine diffusion extracellular to periplasm, no gene assigned.
- Hypoxanthine [periplasm] <-> Hypoxanthine [cytosol]. Hypoxanthine Transport, periplasmatic, no gene assigned.
- H+ [extracellular space] <-> H+ [periplasm]. proton diffusion extracellular to periplasm, no gene assigned.
- L-isoleucine [extracellular space] <-> L-isoleucine [periplasm]. L-isoleucine diffusion extracellular to periplasm, no gene assigned.
- H+ [periplasm] + L-isoleucine [periplasm] <-> H+ [cytosol] + L-isoleucine [cytosol]. L-isoleucine reversible transport via proton symport, periplasmatic, no gene assigned.
- Isethionic acid [extracellular space] <-> Isethionic acid [periplasm]. Isethionic acid diffusion extracellular to periplasm, no gene assigned.
- ATP [cytosol] + H2O [cytosol] + Isethionic acid [periplasm] -> ADP [cytosol] + H+ [cytosol] + Isethionic acid [cytosol] + phosphate [cytosol]. isethionate transport via ABC system, periplasmatic, no gene assigned.
- D-lactate [extracellular space] <-> D-lactate [periplasm]. D-lactate diffusion extracellular to periplasm, no gene assigned.
- H+ [periplasm] + D-lactate [periplasm] <-> H+ [cytosol] + D-lactate [cytosol]. D-Lactate Transport via Proton Symport, periplasmatic, no gene assigned.
- L-lactate [extracellular space] <-> L-lactate [periplasm]. L-lactate diffusion extracellular to periplasm, no gene assigned.
- H+ [periplasm] + L-lactate [periplasm] <-> H+ [cytosol] + L-lactate [cytosol]. L-Lactate Reversible Transport via Proton Symport, periplasmatic, no gene assigned.
- L-cysteate(1-) [extracellular space] <-> L-cysteate(1-) [periplasm]. L-cysteate(1-) diffusion extracellular to periplasm, no gene assigned.
- L-cysteate(1-) [periplasm] + ATP [cytosol] + H2O [cytosol] -> L-cysteate(1-) [cytosol] + ADP [cytosol] + H+ [cytosol] + phosphate [cytosol]. L-cysteate transport via ABC system, periplasmatic, no gene assigned.
- L-leucine [extracellular space] <-> L-leucine [periplasm]. L-leucine diffusion extracellular to periplasm, no gene assigned.
- H+ [periplasm] + L-leucine [periplasm] <-> H+ [cytosol] + L-leucine [cytosol]. L-leucine reversible transport via proton symport, periplasmatic, no gene assigned.
- L-lysine [extracellular space] <-> L-lysine [periplasm]. L-lysine diffusion extracellular to periplasm, no gene assigned.
- H+ [periplasm] + L-lysine [cytosol] -> H+ [cytosol] + L-lysine [periplasm]. L-lysine transport out via proton antiport (cytoplasm to extracellular), periplasmatic, no gene assigned.
- Maltose [extracellular space] <-> Maltose [periplasm]. Maltose diffusion extracellular to periplasm, no gene assigned.
- Maltose [periplasm] + Phosphoenolpyruvate [cytosol] -> Maltose 6-phosphate [cytosol] + Pyruvate [cytosol]. maltose transport via PEP:Pyr PTS, periplasmatic, no gene assigned.
- L-malate [extracellular space] <-> L-malate [periplasm]. (S)-malate(2-) diffusion extracellular to periplasm, no gene assigned.
- 2 H+ [periplasm] + L-malate [periplasm] -> 2 H+ [cytosol] + L-malate [cytosol]. Malate transport via proton symport (2 H), periplasmatic, no gene assigned.
- H+ [periplasm] + L-malate [periplasm] <-> H+ [cytosol] + L-malate [cytosol]. L-malate reversible transport via proton symport, periplasmatic, no gene assigned.
- D-Mannose [extracellular space] <-> D-Mannose [periplasm]. D-Mannose diffusion extracellular to periplasm, no gene assigned.
- D-Mannose [periplasm] + Phosphoenolpyruvate [cytosol] -> D-Mannose 6-phosphate [cytosol] + Pyruvate [cytosol]. D-mannose transport via PEP:Pyr PTS, periplasmatic, no gene assigned.
- methanol [extracellular space] <-> methanol [periplasm]. methanol diffusion extracellular to periplasm, no gene assigned.
- methanol [periplasm] <-> methanol [cytosol]. Methanol Diffusion, periplasmatic, no gene assigned.
- L-methionyl-L-alanine [extracellular space] <-> L-methionyl-L-alanine [periplasm]. L-methionyl-L-alanine diffusion extracellular to periplasm, no gene assigned.
- ATP [cytosol] + H2O [cytosol] + L-methionyl-L-alanine [periplasm] -> ADP [cytosol] + H+ [cytosol] + L-methionyl-L-alanine [cytosol] + phosphate [cytosol]. L-methionyl-L-alanine transport via ABC system, periplasmatic, no gene assigned.
- L-methionine-R-sulfoxide [extracellular space] <-> L-methionine-R-sulfoxide [periplasm]. L-methionine-R-sulfoxide diffusion extracellular to periplasm, no gene assigned.
- ATP [cytosol] + H2O [cytosol] + L-methionine-R-sulfoxide [periplasm] -> ADP [cytosol] + H+ [cytosol] + L-methionine-R-sulfoxide [cytosol] + phosphate [cytosol]. L-methionine R-oxide transport via ABC system, periplasmatic, no gene assigned.
- L-Methionine Sulfoxide [extracellular space] <-> L-Methionine Sulfoxide [periplasm]. L-Methionine Sulfoxide diffusion extracellular to periplasm, no gene assigned.
- ATP [cytosol] + H2O [cytosol] + L-Methionine Sulfoxide [periplasm] -> ADP [cytosol] + H+ [cytosol] + L-Methionine Sulfoxide [cytosol] + phosphate [cytosol]. L-methionine S-oxide transport via ABC system, periplasmatic, no gene assigned.
- D-Methionine [extracellular space] <-> D-Methionine [periplasm]. D-Methionine diffusion extracellular to periplasm, no gene assigned.
- ATP [cytosol] + H2O [cytosol] + D-Methionine [periplasm] -> ADP [cytosol] + H+ [cytosol] + D-Methionine [cytosol] + phosphate [cytosol]. D-methionine transport via ABC system, periplasmatic, no gene assigned.
- L-methionine [extracellular space] <-> L-methionine [periplasm]. L-methionine diffusion extracellular to periplasm, no gene assigned.
- ATP [cytosol] + H2O [cytosol] + L-methionine [periplasm] -> ADP [cytosol] + H+ [cytosol] + L-methionine [cytosol] + phosphate [cytosol]. L-methionine transport via ABC system, periplasmatic, no gene assigned.
- magnesium [extracellular space] <-> magnesium [periplasm]. magnesium diffusion extracellular to periplasm, no gene assigned.
- ATP [cytosol] + H2O [cytosol] + magnesium [periplasm] -> ADP [cytosol] + H+ [cytosol] + magnesium [cytosol] + phosphate [cytosol]. magnesium transport via ABC system, periplasmatic, no gene assigned.
- magnesium [cytosol] <-> magnesium [periplasm]. magnesium transport in/out via permease (no H+), periplasmatic, no gene assigned.
- Menaquinone 8 [cytosol] <-> Menaquinone 8 [periplasm]. Menaquinone Secretion/ Uptake (Menaquinone 8), periplasmatic, no gene assigned.
- Menaquinone 8 [extracellular space] <-> Menaquinone 8 [periplasm]. Menaquinone 8 diffusion extracellular to periplasm, no gene assigned.
- Mn2+ [extracellular space] <-> Mn2+ [periplasm]. Mn2+ diffusion extracellular to periplasm, no gene assigned.
- H+ [periplasm] + Mn2+ [periplasm] -> H+ [cytosol] + Mn2+ [cytosol]. manganese transport in via proton symport, periplasmatic, no gene assigned.
- D-Mannitol [extracellular space] <-> D-Mannitol [periplasm]. D-Mannitol diffusion extracellular to periplasm, no gene assigned.
- D-Mannitol [periplasm] + Phosphoenolpyruvate [cytosol] -> D-Mannitol 1-phosphate [cytosol] + Pyruvate [cytosol]. mannitol transport via PEP:Pyr PTS, periplasmatic, no gene assigned.
- 3-(n-Morpholino)Propanesulfonic Acid [extracellular space] <-> 3-(n-Morpholino)Propanesulfonic Acid [periplasm]. 3-(n-Morpholino)Propanesulfonic Acid diffusion extracellular to periplasm, no gene assigned.
- ATP [cytosol] + H2O [cytosol] + 3-(n-Morpholino)Propanesulfonic Acid [periplasm] -> ADP [cytosol] + H+ [cytosol] + 3-(n-Morpholino)Propanesulfonic Acid [cytosol] + phosphate [cytosol]. MOPS transport via ABC system, periplasmatic, no gene assigned.
- methanesulfonate [extracellular space] <-> methanesulfonate [periplasm]. methanesulfonate diffusion extracellular to periplasm, no gene assigned.
- ATP [cytosol] + H2O [cytosol] + methanesulfonate [periplasm] -> ADP [cytosol] + H+ [cytosol] + methanesulfonate [cytosol] + phosphate [cytosol]. methanesulfonate transport via ABC system (periplasm), periplasmatic, no gene assigned.
- Sodium [extracellular space] <-> Sodium [periplasm]. Sodium diffusion extracellular to periplasm, no gene assigned.
- Nicotinate [extracellular space] <-> Nicotinate [periplasm]. Nicotinate diffusion extracellular to periplasm, no gene assigned.
- Nicotinate [periplasm] -> Nicotinate [cytosol]. Uptake of Nicotinic Acid , periplasmatic, no gene assigned.
- Nitrosochloramphenicol [extracellular space] <-> Nitrosochloramphenicol [periplasm]. Nitrosochloramphenicol diffusion extracellular to periplasm, no gene assigned.
- Nitrosochloramphenicol [periplasm] <-> Nitrosochloramphenicol [cytosol]. Nitrosochloramphenicol transport, reversible, hypothetical reaction, periplasmatic, no gene assigned.
- Ammonium [periplasm] <-> Ammonium [cytosol]. Transport of Ammonium ion, periplasmatic, no gene assigned.
- Ammonium [extracellular space] <-> Ammonium [periplasm]. Ammonium diffusion extracellular to periplasm, no gene assigned.
- Nitrite [extracellular space] <-> Nitrite [periplasm]. Nitrite diffusion extracellular to periplasm, no gene assigned.
- Nitrate [extracellular space] <-> Nitrate [periplasm]. Nitrate diffusion extracellular to periplasm, no gene assigned.
- ATP [cytosol] + H2O [cytosol] + Nitrate [periplasm] -> ADP [cytosol] + H+ [cytosol] + Nitrate [cytosol] + phosphate [cytosol]. nitrate transport via ABC system, periplasmatic (EC 3.6.3.26), no gene assigned.
- H+ [periplasm] + Nitrate [periplasm] -> H+ [cytosol] + Nitrate [cytosol]. nitrate transport in via proton symport, periplasmatic, no gene assigned.
- Nitrazepam, Benzalin, Neozepam [extracellular space] <-> Nitrazepam, Benzalin, Neozepam [periplasm]. Nitrazepam, Benzalin, Neozepam diffusion extracellular to periplasm, no gene assigned.
- Nitrazepam, Benzalin, Neozepam [periplasm] <-> Nitrazepam, Benzalin, Neozepam [cytosol]. Nitrazepam transport, reversible, hypothetical reaction, periplasmatic, no gene assigned.
- O2 [periplasm] -> O2 [cytosol]. O2 transport in via diffusion, periplasmatic, no gene assigned.
- O2 [extracellular space] <-> O2 [periplasm]. O2 diffusion extracellular to periplasm, no gene assigned.
- octadecanoate (n-C18:0) [extracellular space] <-> octadecanoate (n-C18:0) [periplasm]. octadecanoate (n-C18:0) diffusion extracellular to periplasm, no gene assigned.
- H+ [periplasm] + octadecanoate (n-C18:0) [periplasm] -> H+ [cytosol] + octadecanoate (n-C18:0) [cytosol]. Octadecanoate transport via proton symport, periplasmatic, no gene assigned.
- oxalate(2-) [cytosol] -> oxalate(2-) [periplasm]. Oxalate secretion by diffusion, periplasmatic, no gene assigned.
- oxalate(2-) [extracellular space] <-> oxalate(2-) [periplasm]. oxalate(2-) diffusion extracellular to periplasm, no gene assigned.
- phenylacetate [extracellular space] <-> phenylacetate [periplasm]. phenylacetate diffusion extracellular to periplasm, no gene assigned.
- H+ [periplasm] + phenylacetate [periplasm] <-> H+ [cytosol] + phenylacetate [cytosol]. phenylacetate transport in via proton symporter, periplasmatic, no gene assigned.
- Lead [extracellular space] <-> Lead [periplasm]. Lead diffusion extracellular to periplasm, no gene assigned.
- ATP [cytosol] + H2O [cytosol] + Lead [cytosol] -> ADP [cytosol] + H+ [cytosol] + Lead [periplasm] + phosphate [cytosol]. Lead (Pb+2) ABC transporter, periplasmatic, no gene assigned.
- Protoheme [extracellular space] <-> Protoheme [periplasm]. Protoheme diffusion extracellular to periplasm, no gene assigned.
- ATP [cytosol] + H2O [cytosol] + Protoheme [periplasm] -> ADP [cytosol] + H+ [cytosol] + Protoheme [cytosol] + phosphate [cytosol]. Heme transport via ABC system, periplasmatic, no gene assigned.
- L-phenylalanine [extracellular space] <-> L-phenylalanine [periplasm]. L-phenylalanine diffusion extracellular to periplasm, no gene assigned.
- H+ [periplasm] + L-phenylalanine [periplasm] -> H+ [cytosol] + L-phenylalanine [cytosol]. L-phenylalanine transport via proton symport, periplasmatic, no gene assigned.
- L-phenylalanine [periplasm] <-> L-phenylalanine [cytosol]. Transport of L-Phenylalanine  via Diffusion, periplasmatic, no gene assigned.
- keto-phenylpyruvate [extracellular space] <-> keto-phenylpyruvate [periplasm]. keto-phenylpyruvate diffusion extracellular to periplasm, no gene assigned.
- H+ [periplasm] + keto-phenylpyruvate [periplasm] <-> H+ [cytosol] + keto-phenylpyruvate [cytosol]. Phenylpyruvate transport in via proton symport reversible, periplasmatic, no gene assigned.
- Pimelate [extracellular space] <-> Pimelate [periplasm]. Pimelate diffusion extracellular to periplasm, no gene assigned.
- Pimelate [periplasm] <-> Pimelate [cytosol]. pimelate transport via diffusion, reversible, periplasmatic, no gene assigned.
- ATP [cytosol] + H2O [cytosol] + phosphate [periplasm] -> ADP [cytosol] + H+ [cytosol] + 2 phosphate [cytosol]. phosphate transport via ABC system, periplasmatic, no gene assigned.
- H+ [periplasm] + phosphate [periplasm] -> H+ [cytosol] + phosphate [cytosol]. PIt6b irreversible, periplasmatic, no gene assigned.
- 3 Sodium [periplasm] + phosphate [periplasm] -> 3 Sodium [cytosol] + phosphate [cytosol]. PIt7ir, periplasmatic, no gene assigned.
- phosphate [extracellular space] <-> phosphate [periplasm]. hydrogenphosphate diffusion extracellular to periplasm, no gene assigned.
- (R)-Pantothenate [extracellular space] <-> (R)-Pantothenate [periplasm]. (R)-Pantothenate diffusion extracellular to periplasm, no gene assigned.
- Sodium [periplasm] + (R)-Pantothenate [periplasm] -> Sodium [cytosol] + (R)-Pantothenate [cytosol]. Pantothenate sodium symporter, periplasmatic, no gene assigned.
- H+ [cytosol] + Diphosphate [cytosol] -> H+ [periplasm] + Diphosphate [periplasm]. Diphosphate export via proton symport, periplasmatic, no gene assigned.
- Diphosphate [extracellular space] <-> Diphosphate [periplasm]. Diphosphate diffusion extracellular to periplasm, no gene assigned.
- L-proline [extracellular space] <-> L-proline [periplasm]. L-proline diffusion extracellular to periplasm, no gene assigned.
- L-proline [periplasm] <-> L-proline [cytosol]. Transport of Proline via Pat4, periplasmatic, no gene assigned.
- ATP [cytosol] + H2O [cytosol] + L-proline [periplasm] -> ADP [cytosol] + H+ [cytosol] + phosphate [cytosol] + L-proline [cytosol]. L-proline transport via ABC system, periplasmatic, no gene assigned.
- H+ [periplasm] + L-proline [periplasm] -> H+ [cytosol] + L-proline [cytosol]. L proline transport in via proton symport, periplasmatic, no gene assigned.
- Sodium [periplasm] + L-proline [periplasm] -> Sodium [cytosol] + L-proline [cytosol]. Na+/Proline-L Symporter, periplasmatic, no gene assigned.
- Riboflavin [extracellular space] <-> Riboflavin [periplasm]. Riboflavin diffusion extracellular to periplasm, no gene assigned.
- H+ [periplasm] + Riboflavin [periplasm] <-> H+ [cytosol] + Riboflavin [cytosol]. riboflavin transport in via proton symport reversible, periplasmatic, no gene assigned.
- Salicin [extracellular space] <-> Salicin [periplasm]. Salicin diffusion extracellular to periplasm, no gene assigned.
- Phosphoenolpyruvate [cytosol] + Salicin [periplasm] -> Pyruvate [cytosol] + Salicin 6-phosphate [cytosol]. salicin transport via PEP:Pyr PTS, periplasmatic, no gene assigned.
- D-glucitol [extracellular space] <-> D-glucitol [periplasm]. D-glucitol diffusion extracellular to periplasm, no gene assigned.
- Phosphoenolpyruvate [cytosol] + D-glucitol [periplasm] -> Pyruvate [cytosol] + D-Sorbitol 6-phosphate [cytosol]. D sorbitol transport via PEPPyr PTS, periplasmatic, no gene assigned.
- D-serine [extracellular space] <-> D-serine [periplasm]. D-serine diffusion extracellular to periplasm, no gene assigned.
- H+ [periplasm] + D-serine [periplasm] <-> H+ [cytosol] + D-serine [cytosol]. d_Serine transport via proton symport, periplasmatic, no gene assigned.
- L-serine [extracellular space] <-> L-serine [periplasm]. L-serine diffusion extracellular to periplasm, no gene assigned.
- H+ [periplasm] + L-serine [periplasm] <-> H+ [cytosol] + L-serine [cytosol]. L-serine reversible transport via proton symport, periplasmatic, no gene assigned.
- sulfate [extracellular space] <-> sulfate [periplasm]. sulfate diffusion extracellular to periplasm, no gene assigned.
- H+ [periplasm] + sulfate [periplasm] <-> H+ [cytosol] + sulfate [cytosol]. sulfate transport in via proton symport, periplasmatic, no gene assigned.
- ATP [cytosol] + H2O [cytosol] + sulfate [periplasm] -> ADP [cytosol] + H+ [cytosol] + phosphate [cytosol] + sulfate [cytosol]. sulfate transport via ABC system, periplasmatic (EC 3.6.3.25), no gene assigned.
- Spermidine [extracellular space] <-> Spermidine [periplasm]. Spermidine diffusion extracellular to periplasm, no gene assigned.
- ATP [cytosol] + H2O [cytosol] + Spermidine [periplasm] -> ADP [cytosol] + H+ [cytosol] + phosphate [cytosol] + Spermidine [cytosol]. spermidine transport via ABC system, periplasmatic (EC 3.6.3.31), no gene assigned.
- Succinate [extracellular space] <-> Succinate [periplasm]. Succinate diffusion extracellular to periplasm, no gene assigned.
- 2 H+ [periplasm] + Succinate [periplasm] -> 2 H+ [cytosol] + Succinate [cytosol]. succinate transport via proton symport (2 H), periplasmatic, no gene assigned.
- Succinate [cytosol] <-> Succinate [periplasm]. Succinate transport via diffusion, periplasmatic, no gene assigned.
- Sucrose [extracellular space] <-> Sucrose [periplasm]. Sucrose diffusion extracellular to periplasm, no gene assigned.
- Phosphoenolpyruvate [cytosol] + Sucrose [periplasm] -> Pyruvate [cytosol] + Sucrose 6-phosphate [cytosol]. sucrose transport via PEP:Pyr PTS, periplasmatic, no gene assigned.
- sulfoacetate [extracellular space] <-> sulfoacetate [periplasm]. sulfoacetate diffusion extracellular to periplasm, no gene assigned.
- ATP [cytosol] + H2O [cytosol] + sulfoacetate [periplasm] -> ADP [cytosol] + H+ [cytosol] + phosphate [cytosol] + sulfoacetate [cytosol]. sulfoacetate transport via ABC system, periplasmatic, no gene assigned.
- Taurine [extracellular space] <-> Taurine [periplasm]. Taurine diffusion extracellular to periplasm, no gene assigned.
- ATP [cytosol] + H2O [cytosol] + Taurine [periplasm] -> ADP [cytosol] + H+ [cytosol] + phosphate [cytosol] + Taurine [cytosol]. taurine transport via ABC system, periplasmatic (EC 3.6.3.36), no gene assigned.
- Thiamin [extracellular space] <-> Thiamin [periplasm]. Thiamin diffusion extracellular to periplasm, no gene assigned.
- H+ [cytosol] + Thiamin [periplasm] <-> H+ [periplasm] + Thiamin [cytosol]. Thiamine Transport in via Proton Antiport, periplasmatic, no gene assigned.
- Trehalose [extracellular space] <-> Trehalose [periplasm]. Trehalose diffusion extracellular to periplasm, no gene assigned.
- Phosphoenolpyruvate [cytosol] + Trehalose [periplasm] -> Pyruvate [cytosol] + alpha,alpha-Trehalose 6-phosphate [cytosol]. trehalose transport via PEP:Pyr PTS, periplasmatic (EC 2.7.1.69), no gene assigned.
- L-tryptophan [extracellular space] <-> L-tryptophan [periplasm]. L-tryptophan diffusion extracellular to periplasm, no gene assigned.
- H+ [periplasm] + L-tryptophan [periplasm] <-> H+ [cytosol] + L-tryptophan [cytosol]. L-tryptophan reversible transport via proton symport, periplasmatic, no gene assigned.
- thiosulfate(2-) [extracellular space] <-> thiosulfate(2-) [periplasm]. thiosulfate(2-) diffusion extracellular to periplasm, no gene assigned.
- ATP [cytosol] + H2O [cytosol] + thiosulfate(2-) [periplasm] -> ADP [cytosol] + H+ [cytosol] + phosphate [cytosol] + thiosulfate(2-) [cytosol]. thiosulfate transport via ABC system, periplasmatic (EC 3.6.3.25), no gene assigned.
- tetradecanoate (n-C14:0) [extracellular space] <-> tetradecanoate (n-C14:0) [periplasm]. tetradecanoate (n-C14:0) diffusion extracellular to periplasm, no gene assigned.
- H+ [periplasm] + tetradecanoate (n-C14:0) [periplasm] -> H+ [cytosol] + tetradecanoate (n-C14:0) [cytosol]. Tetradecanoate transport via proton symport, periplasmatic, no gene assigned.
- L-tyrosine [extracellular space] <-> L-tyrosine [periplasm]. L-tyrosine diffusion extracellular to periplasm, no gene assigned.
- H+ [periplasm] + L-tyrosine [periplasm] <-> H+ [cytosol] + L-tyrosine [cytosol]. L-tyrosine reversible transport via proton symport, periplasmatic, no gene assigned.
- uracil [extracellular space] <-> uracil [periplasm]. uracil diffusion extracellular to periplasm, no gene assigned.
- H+ [periplasm] + uracil [periplasm] -> H+ [cytosol] + uracil [cytosol]. uracil transport in via proton symport, periplasmatic, no gene assigned.
- L-valine [extracellular space] <-> L-valine [periplasm]. L-valine diffusion extracellular to periplasm, no gene assigned.
- H+ [periplasm] + L-valine [periplasm] <-> H+ [cytosol] + L-valine [cytosol]. L-valine reversible transport via proton symport, periplasmatic, no gene assigned.
- Xanthine [extracellular space] <-> Xanthine [periplasm]. Xanthine diffusion extracellular to periplasm, no gene assigned.
- H+ [periplasm] + Xanthine [periplasm] -> H+ [cytosol] + Xanthine [cytosol]. xanthine transport in via proton symport, periplasmatic, no gene assigned.